One subsystem of AGORA2 Streptococcus agalactiae FSL S3 654, a genome-scale metabolic model of Streptococcus agalactiae FSL S3 654, version 2.01: 18 reactions.

- chorismate => 4-hydroxybenzoate + Pyruvate in the cytosol. Chorismate pyruvate lyase (EC 4.1.3.40), no gene assigned.
- 4-hydroxybenzoate + all-trans-Octaprenyl diphosphate => 3-Octaprenyl-4-hydroxybenzoate + Diphosphate in the cytosol. Hydroxybenzoate octaprenyltransferase (EC 2.5.1.39), no gene assigned.
- 3-Octaprenyl-4-hydroxybenzoate + proton => 2-Octaprenylphenol + Carbon dioxide in the cytosol. Octaprenyl-hydroxybenzoate decarboxylase (EC 4.1.1.-), no gene assigned.
- 2-Octaprenylphenol + 2 ATP + 3 Water + Nicotinamide adenine dinucleotide => 2-Octaprenyl-6-hydroxyphenol + 2 ADP + 3 proton + Nicotinamide adenine dinucleotide - reduced + 2 hydrogenphosphate in the cytosol. 2-Octaprenylphenol hydroxylase (anaerobic), no gene assigned.
- 2-Octaprenyl-6-hydroxyphenol + S-Adenosyl-L-methionine => 2-Octaprenyl-6-methoxyphenol + S-Adenosyl-L-homocysteine + proton in the cytosol. 2-octaprenyl-6-hydroxyphenol methylase (EC 2.1.1.222, 2.1.1.64), no gene assigned.
- 2-Octaprenyl-6-methoxyphenol + 2 ATP + 3 Water + Nicotinamide adenine dinucleotide => 2-Octaprenyl-6-methoxy-1,4-benzoquinol + 2 ADP + 3 proton + Nicotinamide adenine dinucleotide - reduced + 2 hydrogenphosphate in the cytosol. 2-octaprenyl-6-methoxyphenol hydroxylase (anaerobic) (EC 1.14.13.-), no gene assigned.
- 2-Octaprenyl-6-methoxy-1,4-benzoquinol + S-Adenosyl-L-methionine => 2-Octaprenyl-3-methyl-6-methoxy- 1,4-benzoquinol + S-Adenosyl-L-homocysteine + proton in the cytosol. 2-Octaprenyl-6-methoxy-benzoquinol methylase (EC 2.1.1.201), no gene assigned.
- 2-Octaprenyl-3-methyl-6-methoxy- 1,4-benzoquinol + 2 ATP + 3 Water + Nicotinamide adenine dinucleotide => 2-Octaprenyl-3-methyl-5-hydroxy-6-methoxy-1,4-benzoquinol + 2 ADP + 3 proton + Nicotinamide adenine dinucleotide - reduced + 2 hydrogenphosphate in the cytosol. 2-Octaprenyl-3-methyl-6-methoxy-1,4-benzoquinol hydroxylase (anaerobic) (EC 1.14.13.-), no gene assigned.
- 2-Octaprenyl-3-methyl-5-hydroxy-6-methoxy-1,4-benzoquinol + S-Adenosyl-L-methionine => S-Adenosyl-L-homocysteine + proton + Ubiquinol-8 in the cytosol. 3-Dimethylubiquinonol 3-methyltransferase (EC 2.1.1.64), no gene assigned.
- S-Adenosyl-L-homocysteine + proton + Menaquinone 7 => 2-Demethylmenaquinone 7 + S-Adenosyl-L-methionine in the cytosol. S-adenosylmethione:2-demthylmenaquinone methyltransferase (menaquinone 7), reversed (EC 2.1.1.163), no gene assigned.
- 2-Demethylmenaquinone 7 + Carbon dioxide + Nicotinamide adenine dinucleotide - reduced + Diphosphate => 1,4-Dihydroxy-2-naphthoate + all-trans-Heptaprenyl diphosphate + Nicotinamide adenine dinucleotide in the cytosol. 1,4-dihydroxy-2-naphthoate polyprenyltransferase (EC 2.5.1.74), no gene assigned.
- 1,4-Dihydroxy-2-naphthoate + proton + all-trans-Octaprenyl diphosphate => 2-Demethylmenaquinol 8 + Carbon dioxide + Diphosphate in the cytosol. 1,4-dihydroxy-2-naphthoate octaprenyltransferase (EC 2.5.1.74), no gene assigned.
- 2-Demethylmenaquinone 8 + S-Adenosyl-L-methionine => S-Adenosyl-L-homocysteine + proton + Menaquinone 8 in the cytosol. S-adenosylmethione:2-demthylmenaquinone methyltransferase (menaquinone 8), no gene assigned.
- 2-Oxoglutarate + proton + Isochorismate <=> 2-Succinyl-6-hydroxy-2,4-cyclohexadiene-1-carboxylate + Carbon dioxide + Pyruvate in the cytosol. 2 succinyl 6 hydroxy 2 4 cyclohexadiene 1 carboxylate synthase (EC 4.2.99.20, 2.2.1.9), no gene assigned.
- 2-Succinyl-6-hydroxy-2,4-cyclohexadiene-1-carboxylate => Water + o-Succinylbenzoate in the cytosol. O-succinylbenzoate-CoA synthase (EC 4.2.1.-), no gene assigned.
- ATP + Coenzyme A + o-Succinylbenzoate => AMP + Diphosphate + O-Succinylbenzoyl-CoA in the cytosol. o-succinylbenzoate-CoA ligase (EC 6.2.1.26), no gene assigned.
- O-Succinylbenzoyl-CoA => Coenzyme A + 1,4-Dihydroxy-2-naphthoate in the cytosol. naphthoate synthase (EC 4.1.3.36), no gene assigned.
- chorismate <=> Isochorismate in the cytosol. isochorismate synthase (EC 5.4.99.6), no gene assigned.

Subsystem: Ubiquinone and other terpenoid-quinone biosynthesis